# Cardiolipin Biosynthesis CL(a-13:0/14:0/i-15:0/i-18:0) (SMP0675513)

Organism: Rattus norvegicus
Category: Metabolite Pathway / Metabolic
Propagated by homology from SMP0230786

## Summary
Cardiolipin (CL) is an important component of the inner mitochondrial membrane where it constitutes about 20% of the total lipid composition. It is essential for the optimal function of numerous enzymes that are involved in mitochondrial energy metabolism (Wikipedia). Cardiolipin biosynthesis occurs mainly in the mitochondria, but there also exists an alternative synthesis route for CDP-diacylglycerol that takes place in the endoplasmic reticulum. This second route may supplement this pathway. All membrane-localized enzymes are coloured dark green in the image. First, dihydroxyacetone phosphate (or glycerone phosphate) from glycolysis is used by the cytosolic enzyme glycerol-3-phosphate dehydrogenase [NAD(+)] to synthesize sn-glycerol 3-phosphate. Second, the mitochondrial outer membrane enzyme glycerol-3-phosphate acyltransferase esterifies an acyl-group to the sn-1 position of sn-glycerol 3-phosphate to form 1-acyl-sn-glycerol 3-phosphate (lysophosphatidic acid or LPA). Third, the enzyme 1-acyl-sn-glycerol-3-phosphate acyltransferase converts LPA into phosphatidic acid (PA or 1,2-diacyl-sn-glycerol 3-phosphate) by esterifying an acyl-group to the sn-2 position of the glycerol backbone. PA is then transferred to the inner mitochondrial membrane to continue cardiolipin synthesis. Fourth, magnesium-dependent phosphatidate cytidylyltransferase catalyzes the conversion of PA into CDP-diacylglycerol. Fifth, CDP-diacylglycerol--glycerol-3-phosphate 3-phosphatidyltransferase synthesizes phosphatidylglycerophosphate (PGP). Sixth, phosphatidylglycerophosphatase and protein-tyrosine phosphatase dephosphorylates PGP to form phosphatidylglycerol (PG). Last, cardiolipin synthase catalyzes the synthesis of cardiolipin by transferring a phosphatidyl group from a second CDP-diacylglycerol to PG. It requires a divalent metal cation cofactor.

## References
PMID 15057822, PMID 22673903, PMID 15489334, PMID 15632090